The Consensus Genome-Scale Metabolic Model of Yeast (hongzhonglu/digital_cell_course): Phenylalanine metabolism
Organism: Saccharomyces cerevisiae S288C
6 reactions and 9 genes.

1. aldehyde dehydrogenase (2-phenylethanol, NAD), EC 1.1.1.-, 1.1.1.1, 1.1.1.284
   H+ + NADH + phenylacetaldehyde -> 2-phenylethanol + NAD  (cytoplasm)
   Genes: ADH5 [YBR145W] or SFA1 [YDL168W] or ADH1 [YOL086C]
   Evidence: PMID 12702265
   KEGG R02611; MetaNetX MNXR95722

2. aldehyde dehydrogenase (2-phenylethanol, NAD), EC 1.1.1.1
   H+ + NADH + phenylacetaldehyde -> 2-phenylethanol + NAD  (mitochondrion)
   Genes: ADH4 [YGL256W] or ADH3 [YMR083W]
   Evidence: PMID 12499363
   KEGG R02611; MetaNetX MNXR95722

3. aldehyde dehydrogenase (2-phenylethanol, NADP), EC 1.1.1.2
   H+ + NADPH + phenylacetaldehyde -> 2-phenylethanol + NADP(+)  (cytoplasm)
   Genes: ADH7 [YCR105W] or ADH6 [YMR318C]
   Evidence: PMID 11742541, 12423374
   MetaNetX MNXR95723

4. D-amino-acid N-acetyltransferase HPA3 (DNT) (EC 2.3.1.36) (EC 2.3.1.48) (Histone and other protein acetyltransferase 3)
   acetyl-CoA + [protein]-L-lysine <-> CoA + H+ + [protein]-N(6)-acetyl-L-lysine  (cytoplasm)
   Genes: HPA3 [YEL066W]
   Note: added after new annotation (PR #142)

5. R06790
   H+ + phenylacetic acid -> 4-hydroxyphenyl acetate  (cytoplasm)
   KEGG R06790; MetaNetX MNXR139469
   Note: metabolites observed in metabolomics data (PR #156) | MetaNetX ID curated (PR #220)

6. D-phenylalanine N-acetyltransferase, EC 2.3.1.36
   acetyl-CoA + D-phenylalanine -> CoA + N-acetyl-D-phenylalanine  (cytoplasm)
   Genes: HPA3 [YEL066W] or HPA2 [YPR193C]
   KEGG R03903
   Note: New rxns from databases curation (PR #304)